Histidine metabolism in Rhodococcus erythropolis CCM2595
Subsystem of EMBL GEMs Rhodococcus erythropolis CCM2595, a genome-scale metabolic model of Rhodococcus erythropolis CCM2595. It holds 15 reactions and 18 genes.
The model file names no subsystems; reactions are grouped by the subsystem or pathway that their identifiers have in BiGG, VMH, KEGG or MetaCyc, so a group may be only a fragment of its pathway.

1. Allantoate amidinohydrolase  reversible (ALLTAHr), EC 3.5.3.4
   Allantoate + H2O <=> (-)-Ureidoglycolate + Urea  (cytosol)
   Genes: WP_020970582.1

2. Phosphoribosylpyrophosphate synthetase (PRPPS), EC 2.7.6.1
   ATP + Alpha-D-Ribose 5-phosphate <=> AMP + H+ + 5-Phospho-alpha-D-ribose 1-diphosphate  (cytosol)
   Genes: WP_020970292.1

3. ATP phosphoribosyltransferase (ATPPRT), EC 2.4.2.17
   ATP + 5-Phospho-alpha-D-ribose 1-diphosphate => Diphosphate + 1-(5-Phosphoribosyl)-ATP  (cytosol)
   Genes: WP_003944905.1

4. Phosphoribosyl-ATP pyrophosphatase (PRATPP), EC 3.6.1.31
   H2O + 1-(5-Phosphoribosyl)-ATP => H+ + Diphosphate + 1-(5-Phosphoribosyl)-AMP  (cytosol)
   Genes: WP_003944933.1

5. Phosphoribosyl-AMP cyclohydrolase (PRAMPC), EC 3.5.4.19
   H2O + 1-(5-Phosphoribosyl)-AMP => 1-(5-Phosphoribosyl)-5-[(5-phosphoribosylamino)methylideneamino]imidazole-4-carboxamide  (cytosol)
   Genes: WP_003942390.1

6. 1-(5-phosphoribosyl)-5-[(5-phosphoribosylamino)methylideneamino)imidazole-4-carboxamide isomerase (PRMICI), EC 5.3.1.16
   1-(5-Phosphoribosyl)-5-[(5-phosphoribosylamino)methylideneamino]imidazole-4-carboxamide <=> 5-[(5-phospho-1-deoxyribulos-1-ylamino)methylideneamino]-1-(5-phosphoribosyl)imidazole-4-carboxamide  (cytosol)
   Genes: WP_020969788.1

7. Imidazole-glycerol-3-phosphate synthase (IG3PS), EC 4.1.3.-
   L-Glutamine + 5-[(5-phospho-1-deoxyribulos-1-ylamino)methylideneamino]-1-(5-phosphoribosyl)imidazole-4-carboxamide => 5-Amino-1-(5-Phospho-D-ribosyl)imidazole-4-carboxamide + D-erythro-1-(Imidazol-4-yl)glycerol 3-phosphate + L-Glutamate + H+  (cytosol)
   Genes: WP_003942380.1

8. Imidazoleglycerol-phosphate dehydratase (IGPDH), EC 4.2.1.19
   D-erythro-1-(Imidazol-4-yl)glycerol 3-phosphate => H2O + 3-(Imidazol-4-yl)-2-oxopropyl phosphate  (cytosol)
   Genes: WP_003942383.1

9. Histidinol-phosphate transaminase (HSTPT), EC 2.6.1.9
   L-Glutamate + 3-(Imidazol-4-yl)-2-oxopropyl phosphate => 2-Oxoglutarate + L-Histidinol phosphate  (cytosol)
   Genes: WP_019748776.1 or WP_020968167.1 or WP_020969919.1

10. Histidinol-phosphatase (HISTP), EC 3.1.3.15
   H2O + L-Histidinol phosphate => L-Histidinol + Phosphate  (cytosol)
   Genes: WP_020969256.1

11. Histidinol dehydrogenase (HISTD), EC 1.1.1.23
   H2O + L-Histidinol + 2 NAD+ => 3 H+ + L-Histidine + 2 NADH  (cytosol)
   Genes: WP_020908000.1

12. Histidase r (HISDr), EC 4.3.1.3
   L-Histidine => Ammonium + Urocanate  (cytosol)
   Genes: WP_020970832.1

13. Urocanase (URCN), EC 4.2.1.49
   H2O + Urocanate => 4-Imidazolone-5-propanoate  (cytosol)
   Genes: WP_019745352.1

14. Imidazolonepropionase (IZPN), EC 3.5.2.7
   H2O + 4-Imidazolone-5-propanoate => H+ + N-Formimidoyl-L-glutamate  (cytosol)
   Genes: WP_020970557.1 or WP_020970835.1

15. Formimidoylglutamase (FGLU), EC 3.5.3.8
   H+ + H2O + N-Formimidoyl-L-glutamate => L-Glutamate + Formamide  (cytosol)
   Genes: WP_020970836.1